Model Exported from COBRA Toolbox (hongzhonglu/yeast_GEM_multi_omics_analysis): N-glycan biosynthesis
Organism: Saccharomyces cerevisiae S288C
12 reactions and 22 genes.

1. alpha 1,2-mannosyltransferase (r_0192)
   beta-D-mannosyldiacetylchitobiosyldiphosphodolichol + GDP-alpha-D-mannose + H+ → alpha-D-mannosyl-beta-D-mannosyldiacetylchitobiosyldiphosphodolichol + GDP  (cytoplasm)
   Genes: KTR4 or KTR3 or KRE2 or YUR1 or KTR2 or KTR5 or KTR1 or KTR6
   Note: model.S(604,171) curated (PR #222)

2. beta-1,4 mannosyltransferase (r_0228)
   GDP-alpha-D-mannose + N,N'-diacetylchitobiosyldiphosphodolichol → beta-D-mannosyldiacetylchitobiosyldiphosphodolichol + GDP + H+  (cytoplasm)
   Genes: ALG1
   Note: model.S(601,205) curated (PR #222)

3. dolichyl-phosphate D-mannosyltransferase (r_0361)
   dolichyl phosphate + GDP-alpha-D-mannose → dolichyl D-mannosyl phosphate + GDP + H+  (cytoplasm)
   Genes: DPM1
   Note: model.S(601,318) curated (PR #222)

4. dolichyl-phosphate-mannose--protein mannosyltransferase (r_0362)
   dolichyl D-mannosyl phosphate → dolichyl phosphate + mannan  (cytoplasm)
   Genes: (PMT2 and PMT1) or PMT5 or PMT4 or PMT3
   Note: model.S(602,319) curated (PR #222)

5. UDP-N-acetyl-D-glucosamine:dolichyl-phosphate N-acetyl-D-glucosamine phosphotransferase (r_4170)
   dolichyl phosphate + UDP-N-acetyl-alpha-D-glucosamine ⇌ N-Acetyl-D-glucosaminyldiphosphodolichol + UMP  (cytoplasm)
   Genes: ALG7
   Note: added after new annotation (PR #142)

6. dolichyl beta-D-glucosyl phosphate:D-Glc-alpha-(1->3)-D-Glc-alpha-(1->3)-D-Man-alpha-(1->2)-D-Man-alpha-(1->2)-D-Man-alpha-(1->3)-[D-Man-alpha-(1->2)-D-Man-alpha-(1->3)-[D-Man-alpha-(1->2)-D-Man-alpha-(1->6)]-D-Man-alpha-(1->6)]-D-Man-beta-(1->4)-D-GlcNAc-beta-(1->4)-D-GlcNAc-diphosphodolichol alpha-1,2-glucosyltransferase (r_4253)
   H+ + Dolichyl beta-D-glucosyl phosphate + G10599 ⇌ dolichyl phosphate + G00008  (cytoplasm)
   Genes: DIE2
   Note: added after new annotation (PR #142) | model.S(602,3618) curated (PR #222)

7. Mannosyl-oligosaccharide glucosidase (EC 3.2.1.106) (Processing A-glucosidase I) (Glucosidase I) (r_4241)
   H2O + G00009 ⇌ G00171 + D-glucose  (cytoplasm)
   Genes: CWH41
   Note: added after new annotation (PR #142)

8. Glucosidase 2 subunit alpha (EC 3.2.1.84) (Alpha-glucosidase II subunit alpha) (Glucosidase II subunit alpha) (Reversal of TOR2 lethality protein 2) (r_4165)
   H2O + G00171 ⇌ D-glucose + G00010  (cytoplasm)
   Genes: ROT2
   Note: added after new annotation (PR #142)

9. Glucosidase 2 subunit alpha (EC 3.2.1.84) (Alpha-glucosidase II subunit alpha) (Glucosidase II subunit alpha) (Reversal of TOR2 lethality protein 2) (r_4166)
   H2O + G00010 ⇌ D-glucose + G00011  (cytoplasm)
   Genes: ROT2
   Note: added after new annotation (PR #142)

10. Endoplasmic reticulum mannosyl-oligosaccharide 1,2-alpha-mannosidase (EC 3.2.1.113) (ER alpha-1,2-mannosidase) (Man(9)-alpha-mannosidase) (r_4271)
   4 H2O + G00011 ⇌ G00012 + 4 D-mannose  (cytoplasm)
   Genes: MNS1 or MNL2
   Note: added after new annotation (PR #142)

11. alpha 1,2-mannosyloligosaccharide alpha-D-mannohydrolase (r_4272)
   H2O + G00011 ⇌ G10694 + D-mannose  (cytoplasm)
   Genes: MNS1 or MNL2
   Note: added after new annotation (PR #142)

12. Initiation-specific alpha-1,6-mannosyltransferase (EC 2.4.1.232) (Outer chain elongation protein 1) (r_4242)
   GDP-alpha-D-mannose + G10694 ⇌ H+ + GDP + G01813  (cytoplasm)
   Genes: OCH1
   Note: added after new annotation (PR #142)

Genes: KTR4, KTR3, KRE2, YUR1, KTR2, KTR5, KTR1, KTR6, ALG1, DPM1, PMT2, PMT1, PMT5, PMT4, PMT3, ROT2, ALG7, CWH41, OCH1, DIE2, MNS1, MNL2